Reactions with no subsystem in an organism or community that the file does not name (part 103 of 162)
Subsystem of consensus_com (YunliEricHsieh/IMIC), a genome-scale metabolic model of an organism or community that the file does not name. It holds 46886 reactions and 11786 genes.

28661. MNXR113468_c12_r
   MNXM40333 + MNXM83 → MNXM1 + MNXM3 + MNXM11919  (cytosol_12)

28662. MNXR103050_c12
   MNXM3 + MNXM734864 → MNXM1 + MNXM40333 + MNXM735771  (cytosol_12)
   Genes: HLV32_RS05165

28663. MNXR192576_c12
   MNXM3 + MNXM1108206 + MNXM737371 → MNXM1 + MNXM40333 + MNXM9 + MNXM1104647  (cytosol_12)

28664. MNXR166070_c12
   MNXM3 + MNXM731755 → MNXM1 + MNXM40333 + MNXM1104186  (cytosol_12)
   Genes: HLV32_RS08105

28665. MNXR166038_c12
   MNXM1104186 → MNXM732880 + MNXM77  (cytosol_12)
   Genes: HLV32_RS08095

28666. MNXR166038_c12_r
   MNXM732880 + MNXM77 → MNXM1104186  (cytosol_12)
   Genes: HLV32_RS08095

28667. MNXR146531_c12_r
   MNXM739945 + MNXM77 → MNXM1103932  (cytosol_12)
   Genes: HLV32_RS08135 or HLV32_RS09525 or HLV32_RS10435

28668. MNXR146574_c12_r
   MNXM77 → MNXM739946  (cytosol_12)
   Genes: HLV32_RS10855

28669. MNXR151551_c12_r
   MNXM244 + MNXM77 → MNXM731882  (cytosol_12)
   Genes: HLV32_RS04110

28670. MNXR151551_c12
   MNXM731882 → MNXM244 + MNXM77  (cytosol_12)
   Genes: HLV32_RS04110

28671. MNXR153524_c12_r
   MNXM734590 + MNXM77 → MNXM738644  (cytosol_12)
   Genes: HLV32_RS08095

28672. MNXR153524_c12
   MNXM738644 → MNXM734590 + MNXM77  (cytosol_12)
   Genes: HLV32_RS08095

28673. MNXR146338_c12
   MNXM3 + MNXM741334 → H2O + MNXM729076 + MNXM286  (cytosol_12)
   Genes: HLV32_RS00465 or HLV32_RS00460 or HLV32_RS08840

28674. MNXR190882_c12
   MNXM286 + MNXM1104207 → MNXM1 + MNXM735047 + MNXM1103302  (cytosol_12)
   Genes: HLV32_RS06470

28675. MNXR95454_c12_r
   2 MNXM735047 → MNXM286 + MNXM432  (cytosol_12)
   Genes: HLV32_RS04940

28676. MNXR190884_c12
   MNXM286 + MNXM1103104 → MNXM1 + MNXM735047 + MNXM1104823  (cytosol_12)
   Genes: HLV32_RS06470

28677. MNXR104071_c12
   MNXM3 + MNXM727502 → H2O + MNXM286 + MNXM727218  (cytosol_12)
   Genes: HLV32_RS10225

28678. MNXR104858_c12
   MNXM3 + MNXM738068 + MNXM622 + MNXM76 → H2O + MNXM1 + MNXM11 + MNXM728294 + MNXM1105732 + MNXM107505 + MNXM13 + MNXM960  (cytosol_12)
   Genes: HLV32_RS10800 or HLV32_RS10955

28679. MNXR134413_c12_r
   MNXM1105732 + MNXM12354 → H2O + MNXM163857  (cytosol_12)
   Genes: HLV32_RS09260

28680. MNXR134413_c12
   H2O + MNXM163857 → MNXM1105732 + MNXM12354  (cytosol_12)
   Genes: HLV32_RS09260

28681. MNXR123346_c12_r
   MNXM1105732 + MNXM29 → H2O + MNXM15783  (cytosol_12)
   Genes: HLV32_RS00190 or HLV32_RS07545 or HLV32_RS00360 or HLV32_RS07545

28682. MNXR123346_c12
   H2O + MNXM15783 → MNXM1105732 + MNXM29  (cytosol_12)
   Genes: HLV32_RS00190 or HLV32_RS07545 or HLV32_RS00360 or HLV32_RS07545

28683. MNXR137144_c12_r
   MNXM1105732 + MNXM142 → H2O + MNXM8264  (cytosol_12)
   Genes: HLV32_RS00190 or HLV32_RS07545 or HLV32_RS00360 or HLV32_RS07545

28684. MNXR137144_c12
   H2O + MNXM8264 → MNXM1105732 + MNXM142  (cytosol_12)
   Genes: HLV32_RS00190 or HLV32_RS07545 or HLV32_RS00360 or HLV32_RS07545

28685. MNXR123345_c12_r
   MNXM1105732 + MNXM37 → H2O + MNXM40495  (cytosol_12)
   Genes: HLV32_RS00190 or HLV32_RS07545 or HLV32_RS00360 or HLV32_RS07545

28686. MNXR123345_c12
   H2O + MNXM40495 → MNXM1105732 + MNXM37  (cytosol_12)
   Genes: HLV32_RS00190 or HLV32_RS07545 or HLV32_RS00360 or HLV32_RS07545

28687. MNXR123347_c12_r
   MNXM1105732 + MNXM1107769 → H2O + MNXM40496  (cytosol_12)
   Genes: HLV32_RS00190 or HLV32_RS07545 or HLV32_RS00360 or HLV32_RS07545

28688. MNXR123347_c12
   H2O + MNXM40496 → MNXM1105732 + MNXM1107769  (cytosol_12)
   Genes: HLV32_RS00190 or HLV32_RS07545 or HLV32_RS00360 or HLV32_RS07545

28689. MNXR97008_c12_r
   MNXM1105732 + MNXM4835 → MNXM1 + MNXM1108289  (cytosol_12)
   Genes: HLV32_RS12250

28690. MNXR145213_c12
   MNXM3 + MNXM1107769 + MNXM90878 → MNXM1 + MNXM11 + MNXM728294 + MNXM741222  (cytosol_12)
   Genes: HLV32_RS11920

28691. MNXR100030_c12
   H2O + MNXM37 → MNXM729302 + MNXM741173  (cytosol_12)
   Genes: HLV32_RS03425

28692. MNXR107069_c12
   MNXM3 + MNXM741173 + MNXM255 → MNXM1 + MNXM40333 + MNXM9 + MNXM3307  (cytosol_12)
   Genes: HLV32_RS04120 or HLV32_RS04885

28693. MNXR135408_c12
   MNXM3 + MNXM741173 + MNXM33047 → MNXM1 + MNXM40333 + MNXM9 + MNXM723237  (cytosol_12)
   Genes: HLV32_RS04200

28694. MNXR145083_c12
   MNXM3 + MNXM741173 + MNXM90886 → MNXM1 + MNXM11 + MNXM728294 + MNXM731037  (cytosol_12)
   Genes: HLV32_RS02565

28695. MNXR137140_c12_r
   MNXM29 + MNXM741173 → H2O + MNXM8667  (cytosol_12)
   Genes: HLV32_RS00360

28696. MNXR137140_c12
   H2O + MNXM8667 → MNXM29 + MNXM741173  (cytosol_12)
   Genes: HLV32_RS00360

28697. MNXR145098_c12
   MNXM3 + MNXM29 + MNXM90340 → MNXM1 + MNXM11 + MNXM728294 + MNXM741183  (cytosol_12)
   Genes: HLV32_RS06215 and HLV32_RS06210

28698. MNXR154646_c12_r
   MNXM29 + MNXM1108206 → H2O + MNXM731368  (cytosol_12)
   Genes: HLV32_RS00360

28699. MNXR154646_c12
   H2O + MNXM731368 → MNXM29 + MNXM1108206  (cytosol_12)
   Genes: HLV32_RS00360

28700. MNXR96099_c12
   MNXM1108206 → MNXM729302 + MNXM737340  (cytosol_12)
   Genes: HLV32_RS07105

28701. MNXR138059_c12_r
   MNXM737340 + MNXM739527 → MNXM722743  (cytosol_12)
   Genes: HLV32_RS01940

28702. MNXR138059_c12
   MNXM722743 → MNXM737340 + MNXM739527  (cytosol_12)
   Genes: HLV32_RS01940

28703. MNXR154721_c12
   H2O + MNXM739527 → MNXM729302 + MNXM732471  (cytosol_12)
   Genes: HLV32_RS11625

28704. MNXR112547_c12_r
   MNXM26 + MNXM732471 → H2O + MNXM3314  (cytosol_12)
   Genes: HLV32_RS08570

28705. MNXR112547_c12
   H2O + MNXM3314 → MNXM26 + MNXM732471  (cytosol_12)
   Genes: HLV32_RS08570

28706. MNXR116529_c12_r
   MNXM26 + MNXM3159 → MNXM1 + MNXM1104266 + MNXM733230  (cytosol_12)
   Genes: HLV32_RS06770

28707. MNXR157846_c12_r
   MNXM1104266 + MNXM1093064 → MNXM727276 + MNXM1092868  (cytosol_12)

28708. MNXR136032_c12
   MNXM3 + MNXM727276 + MNXM65318 → MNXM11 + MNXM728294 + MNXM90369  (cytosol_12)
   Genes: HLV32_RS06740

28709. MNXR190231_c12
   MNXM3 + MNXM236 + MNXM727276 → MNXM1 + MNXM11 + MNXM728294 + MNXM1104352  (cytosol_12)
   Genes: HLV32_RS06740

28710. MNXR191000_c12
   MNXM3 + MNXM402 + MNXM727276 → MNXM1 + MNXM11 + MNXM728294 + MNXM1104435  (cytosol_12)
   Genes: HLV32_RS06740

28711. MNXR190982_c12
   H2O + MNXM1104435 → MNXM1 + MNXM402 + MNXM727276  (cytosol_12)

28712. MNXR150554_c12
   MNXM8 + MNXM727276 + MNXM1137655 → MNXM1 + MNXM10 + MNXM1104266 + MNXM75  (cytosol_12)
   Genes: HLV32_RS00970 and HLV32_RS00960

28713. MNXR145929_c12_r
   MNXM1104266 + MNXM1277 → MNXM727276 + MNXM730606  (cytosol_12)
   Genes: HLV32_RS00965

28714. MNXR136150_c12
   MNXM3 + MNXM727276 + MNXM8601 → MNXM1 + MNXM11 + MNXM728294 + MNXM18743  (cytosol_12)
   Genes: HLV32_RS06740

28715. MNXR136151_c12
   MNXM3 + MNXM727276 + MNXM8600 → MNXM1 + MNXM11 + MNXM728294 + MNXM16086  (cytosol_12)
   Genes: HLV32_RS06740

28716. MNXR136152_c12
   MNXM3 + MNXM727276 + MNXM8602 → MNXM1 + MNXM11 + MNXM728294 + MNXM18744  (cytosol_12)
   Genes: HLV32_RS06740

28717. MNXR136347_c12
   MNXM3 + MNXM727276 + MNXM3990 → MNXM11 + MNXM728294 + MNXM8749  (cytosol_12)
   Genes: HLV32_RS06740

28718. MNXR136348_c12
   MNXM3 + MNXM727276 + MNXM4586 → MNXM11 + MNXM728294 + MNXM8304  (cytosol_12)
   Genes: HLV32_RS06740

28719. MNXR136349_c12
   MNXM3 + MNXM727276 + MNXM3272 → MNXM11 + MNXM728294 + MNXM8751  (cytosol_12)
   Genes: HLV32_RS06740

28720. MNXR136350_c12
   MNXM3 + MNXM727276 + MNXM3273 → MNXM11 + MNXM728294 + MNXM8753  (cytosol_12)
   Genes: HLV32_RS06740

28721. MNXR136352_c12
   MNXM3 + MNXM727276 + MNXM734130 → MNXM11 + MNXM728294 + MNXM8755  (cytosol_12)
   Genes: HLV32_RS06740

28722. MNXR151376_c12
   MNXM727276 + MNXM728548 → MNXM1104283 + MNXM740696  (cytosol_12)
   Genes: HLV32_RS11160

28723. MNXR190494_c12_r
   MNXM727276 + MNXM1103802 → 2 MNXM1104266  (cytosol_12)
   Genes: HLV32_RS04360

28724. MNXR111670_c12_r
   MNXM1104266 + MNXM738155 → MNXM727276 + MNXM733979  (cytosol_12)
   Genes: HLV32_RS04360

28725. MNXR152934_c12_r
   MNXM727276 + MNXM735017 → MNXM1104774 + MNXM1277  (cytosol_12)
   Genes: HLV32_RS00965

28726. MNXR153363_c12
   MNXM1104531 + MNXM1277 → MNXM727276 + MNXM740145  (cytosol_12)
   Genes: HLV32_RS00965

28727. MNXR190920_c12_r
   MNXM727276 + MNXM9096 → MNXM1277 + MNXM1105985  (cytosol_12)
   Genes: HLV32_RS00965

28728. MNXR190920_c12
   MNXM1277 + MNXM1105985 → MNXM727276 + MNXM9096  (cytosol_12)
   Genes: HLV32_RS00965

28729. MNXR190204_c12_r
   MNXM727276 + MNXM730792 → MNXM1277 + MNXM1104535  (cytosol_12)
   Genes: HLV32_RS00965

28730. MNXR190204_c12
   MNXM1277 + MNXM1104535 → MNXM727276 + MNXM730792  (cytosol_12)
   Genes: HLV32_RS00965

28731. MNXR111474_c12_r
   MNXM727276 + MNXM731117 → MNXM1104266 + MNXM738499  (cytosol_12)
   Genes: HLV32_RS04360

28732. MNXR111478_c12_r
   MNXM727276 + MNXM731112 → MNXM1104266 + MNXM738494  (cytosol_12)
   Genes: HLV32_RS04360

28733. MNXR111482_c12_r
   MNXM727276 + MNXM731107 → MNXM1104266 + MNXM731086  (cytosol_12)
   Genes: HLV32_RS04360

28734. MNXR111520_c12_r
   MNXM727276 + MNXM91783 → MNXM1104266 + MNXM1104405  (cytosol_12)
   Genes: HLV32_RS04360

28735. MNXR111752_c12
   H2O + MNXM1104405 → 2 MNXM1 + MNXM727276 + MNXM7161  (cytosol_12)

28736. MNXR111536_c12_r
   MNXM727276 + MNXM739237 → MNXM1104266 + MNXM1106061  (cytosol_12)
   Genes: HLV32_RS04360

28737. MNXR153366_c12
   MNXM1277 + MNXM1104535 → MNXM727276 + MNXM730790  (cytosol_12)
   Genes: HLV32_RS00965

28738. MNXR135216_c12
   MNXM1277 + MNXM1105985 → MNXM727276 + MNXM738205  (cytosol_12)
   Genes: HLV32_RS00965

28739. MNXR173359_c12_r
   MNXM26 + MNXM3159 → MNXM1 + MNXM1104266 + MNXM733231  (cytosol_12)
   Genes: HLV32_RS06770

28740. MNXR95945_c12
   H2O + MNXM739527 → MNXM741175 + MNXM117  (cytosol_12)

28741. MNXR102218_c12
   MNXM741175 → MNXM729302 + MNXM114  (cytosol_12)
   Genes: HLV32_RS08175

28742. MNXR153020_c12
   MNXM3 + MNXM739527 + MNXM90751 → MNXM1 + MNXM11 + MNXM728294 + MNXM741231  (cytosol_12)
   Genes: HLV32_RS11580

28743. MNXR153042_c12
   MNXM3 + MNXM1108206 + MNXM90752 → MNXM1 + MNXM11 + MNXM728294 + MNXM730168  (cytosol_12)
   Genes: HLV32_RS11915

28744. MNXR96097_c12_r
   MNXM1108206 → MNXM974  (cytosol_12)
   Genes: HLV32_RS03250

28745. MNXR96097_c12
   MNXM974 → MNXM1108206  (cytosol_12)
   Genes: HLV32_RS03250

28746. MNXR140947_c12_r
   MNXM29 + MNXM1108206 → H2O + MNXM731366  (cytosol_12)
   Genes: HLV32_RS00190 or HLV32_RS07545 or HLV32_RS00360 or HLV32_RS07545

28747. MNXR140947_c12
   H2O + MNXM731366 → MNXM29 + MNXM1108206  (cytosol_12)
   Genes: HLV32_RS00190 or HLV32_RS07545 or HLV32_RS00360 or HLV32_RS07545

28748. MNXR154653_c12_r
   MNXM29 + MNXM37 → H2O + MNXM1093059  (cytosol_12)
   Genes: HLV32_RS00360

28749. MNXR154653_c12
   H2O + MNXM1093059 → MNXM29 + MNXM37  (cytosol_12)
   Genes: HLV32_RS00360

28750. MNXR104361_c12_r
   MNXM29 + MNXM392 → MNXM69 + MNXM737787  (cytosol_12)

28751. MNXR104317_c12
   MNXM737787 + MNXM733066 → H2O + MNXM731932  (cytosol_12)
   Genes: HLV32_RS10950

28752. MNXR104316_c12
   H2O + MNXM731932 → MNXM23 + MNXM729302 + MNXM733066  (cytosol_12)
   Genes: HLV32_RS10945 or HLV32_RS11760

28753. MNXR112794_c12
   MNXM733156 + MNXM733066 → MNXM1103841 + MNXM1676  (cytosol_12)

28754. MNXR112794_c12_r
   MNXM1103841 + MNXM1676 → MNXM733156 + MNXM733066  (cytosol_12)

28755. MNXR188840_c12
   H2O + MNXM3 + MNXM1676 → MNXM1 + MNXM9 + MNXM11 + MNXM1104411  (cytosol_12)
   Genes: HLV32_RS09230

28756. MNXR104317_c12_r
   H2O + MNXM731932 → MNXM737787 + MNXM733066  (cytosol_12)
   Genes: HLV32_RS10950

28757. MNXR146418_c12
   MNXM3 + MNXM737787 + MNXM91028 → 2 MNXM1 + MNXM11 + MNXM728294 + MNXM741353  (cytosol_12)
   Genes: HLV32_RS11785

28758. MNXR112540_c12
   MNXM737787 + MNXM1103753 → H2O + MNXM29 + MNXM1103747  (cytosol_12)
   Genes: HLV32_RS06510

28759. MNXR152181_c12_r
   MNXM29 + MNXM741664 → H2O + MNXM739791  (cytosol_12)
   Genes: HLV32_RS00190 or HLV32_RS07545 or HLV32_RS00360 or HLV32_RS07545

28760. MNXR152181_c12
   H2O + MNXM739791 → MNXM29 + MNXM741664  (cytosol_12)
   Genes: HLV32_RS00190 or HLV32_RS07545 or HLV32_RS00360 or HLV32_RS07545

28761. MNXR151487_c12_r
   MNXM29 + MNXM76 → H2O + MNXM740896  (cytosol_12)
   Genes: HLV32_RS00190 or HLV32_RS07545 or HLV32_RS00360 or HLV32_RS07545

28762. MNXR151487_c12
   H2O + MNXM740896 → MNXM29 + MNXM76  (cytosol_12)
   Genes: HLV32_RS00190 or HLV32_RS07545 or HLV32_RS00360 or HLV32_RS07545

28763. MNXR123351_c12_r
   MNXM29 + MNXM37 → H2O + MNXM55276  (cytosol_12)
   Genes: HLV32_RS00190 or HLV32_RS07545 or HLV32_RS00360 or HLV32_RS07545

28764. MNXR123351_c12
   H2O + MNXM55276 → MNXM29 + MNXM37  (cytosol_12)
   Genes: HLV32_RS00190 or HLV32_RS07545 or HLV32_RS00360 or HLV32_RS07545

28765. MNXR137157_c12_r
   MNXM29 + MNXM738068 → H2O + MNXM737701  (cytosol_12)
   Genes: HLV32_RS00190 or HLV32_RS07545 or HLV32_RS00360 or HLV32_RS07545

28766. MNXR137157_c12
   H2O + MNXM737701 → MNXM29 + MNXM738068  (cytosol_12)
   Genes: HLV32_RS00190 or HLV32_RS07545 or HLV32_RS00360 or HLV32_RS07545

28767. MNXR191114_c12_r
   MNXM29 + MNXM1106761 → H2O + MNXM126241  (cytosol_12)
   Genes: HLV32_RS00190 or HLV32_RS07545 or HLV32_RS00360 or HLV32_RS07545

28768. MNXR191114_c12
   H2O + MNXM126241 → MNXM29 + MNXM1106761  (cytosol_12)
   Genes: HLV32_RS00190 or HLV32_RS07545 or HLV32_RS00360 or HLV32_RS07545

28769. MNXR123343_c12_r
   MNXM29 + MNXM738804 → H2O + MNXM55287  (cytosol_12)
   Genes: HLV32_RS00190 or HLV32_RS07545 or HLV32_RS00360 or HLV32_RS07545

28770. MNXR123343_c12
   H2O + MNXM55287 → MNXM29 + MNXM738804  (cytosol_12)
   Genes: HLV32_RS00190 or HLV32_RS07545 or HLV32_RS00360 or HLV32_RS07545

28771. MNXR104380_c12
   MNXM738068 + MNXM820 → MNXM1 + MNXM25 + MNXM319  (cytosol_12)
   Genes: HLV32_RS10945

28772. MNXR96469_c12
   H2O + MNXM319 → MNXM23 + MNXM729302 + MNXM123  (cytosol_12)
   Genes: HLV32_RS10945 or HLV32_RS11760

28773. MNXR190611_c12_r
   MNXM1105760 + MNXM123 → H2O + MNXM1102167  (cytosol_12)

28774. MNXR146298_c12_r
   MNXM123 + MNXM1108051 → H2O + MNXM731818  (cytosol_12)
   Genes: HLV32_RS09580

28775. MNXR146298_c12
   H2O + MNXM731818 → MNXM123 + MNXM1108051  (cytosol_12)
   Genes: HLV32_RS09580

28776. MNXR146295_c12
   MNXM731818 → MNXM123 + MNXM1108057  (cytosol_12)
   Genes: HLV32_RS09580

28777. MNXR96994_c12
   H2O + MNXM738068 → MNXM1 + MNXM23 + MNXM729302 + MNXM124865  (cytosol_12)
   Genes: HLV32_RS10945 or HLV32_RS11760

28778. MNXR134353_c12
   MNXM738068 + MNXM739517 → MNXM1 + MNXM26 + MNXM729663  (cytosol_12)
   Genes: HLV32_RS10945

28779. MNXR151505_c12
   H2O + MNXM729663 → MNXM23 + MNXM729302 + MNXM123  (cytosol_12)
   Genes: HLV32_RS10945 or HLV32_RS11760

28780. MNXR147209_c12_r
   H2O + MNXM729663 → MNXM123 + MNXM737787  (cytosol_12)
   Genes: HLV32_RS10950

28781. MNXR147877_c12
   MNXM738068 + MNXM727657 → MNXM1 + MNXM124865 + MNXM1105116  (cytosol_12)
   Genes: HLV32_RS10965 or HLV32_RS10950

28782. MNXR177585_c12
   MNXM738068 + MNXM683581 → MNXM1105732 + MNXM683582  (cytosol_12)
   Genes: HLV32_RS04225 or HLV32_RS07155 or HLV32_RS10800

28783. MNXR177586_c12
   2 MNXM169 + MNXM683582 + MNXM8251 → MNXM728294 + 2 MNXM178 + MNXM683581 + MNXM730271  (cytosol_12)
   Genes: HLV32_RS04225 or HLV32_RS07155 or HLV32_RS10800

28784. MNXR147683_c12_r
   MNXM738068 + MNXM820 → MNXM1 + MNXM25 + MNXM729663  (cytosol_12)
   Genes: HLV32_RS10945

28785. MNXR96986_c12_r
   H2O + MNXM738068 → MNXM1 + MNXM124865 + MNXM737787  (cytosol_12)
   Genes: HLV32_RS10950

28786. MNXR188249_c12
   MNXM37 + MNXM1408 → MNXM1 + MNXM741173 + MNXM1103365 + MNXM1422  (cytosol_12)

28787. MNXR100813_c12
   MNXM1422 → H2O + MNXM1456  (cytosol_12)

28788. MNXR192556_c12_r
   MNXM741173 + MNXM46 → MNXM1108206 + MNXM20  (cytosol_12)
   Genes: HLV32_RS01315 or HLV32_RS05970 or HLV32_RS12250

28789. MNXR95852_c12_r
   MNXM20 + MNXM1482 → MNXM741173 + MNXM1456  (cytosol_12)

28790. MNXR100288_c12_r
   MNXM741173 → MNXM331  (cytosol_12)
   Genes: HLV32_RS03020

28791. MNXR146662_c12
   MNXM3 + MNXM331 + MNXM732162 → MNXM1 + MNXM40333 + MNXM9 + MNXM741611  (cytosol_12)
   Genes: HLV32_RS00270

28792. MNXR105013_c12
   MNXM3 + MNXM529 + MNXM741611 → MNXM1 + MNXM40333 + MNXM9 + MNXM1446  (cytosol_12)
   Genes: HLV32_RS09680

28793. MNXR105116_c12_r
   MNXM1105731 + MNXM1446 → H2O + MNXM147329  (cytosol_12)
   Genes: HLV32_RS06055

28794. MNXR105116_c12
   H2O + MNXM147329 → MNXM1105731 + MNXM1446  (cytosol_12)
   Genes: HLV32_RS06055

28795. MNXR152193_c12
   MNXM1105731 + MNXM737825 → H2O + MNXM88338  (cytosol_12)
   Genes: HLV32_RS02905

28796. MNXR189592_c12
   H2O + MNXM88338 → MNXM1104679 + MNXM88341  (cytosol_12)

28797. MNXR151761_c12
   MNXM3 + MNXM1104679 + MNXM739165 → MNXM1 + MNXM40333 + MNXM9 + MNXM740296  (cytosol_12)
   Genes: HLV32_RS06445

28798. MNXR148804_c12
   MNXM3 + MNXM1104679 + MNXM1108472 → MNXM1 + MNXM40333 + MNXM9 + MNXM730303  (cytosol_12)
   Genes: HLV32_RS06445

28799. MNXR189592_c12_r
   MNXM1104679 + MNXM88341 → H2O + MNXM88338  (cytosol_12)

28800. MNXR152207_c12_r
   MNXM1104679 + MNXM738662 → H2O + MNXM741013  (cytosol_12)

28801. MNXR145563_c12
   H2O + MNXM741013 → MNXM1105731 + MNXM738656  (cytosol_12)
   Genes: HLV32_RS02905

28802. MNXR152195_c12
   MNXM1105731 + MNXM730139 → H2O + MNXM87121  (cytosol_12)
   Genes: HLV32_RS02905

28803. MNXR95693_c12_r
   MNXM1105731 → MNXM1105732  (cytosol_12)
   Genes: HLV32_RS00245 or HLV32_RS06430

28804. MNXR145563_c12_r
   MNXM1105731 + MNXM738656 → H2O + MNXM741013  (cytosol_12)
   Genes: HLV32_RS02905

28805. MNXR152207_c12
   H2O + MNXM741013 → MNXM1104679 + MNXM738662  (cytosol_12)

28806. MNXR152199_c12
   H2O + MNXM738662 → MNXM1105731 + MNXM741015  (cytosol_12)
   Genes: HLV32_RS02905

28807. MNXR152197_c12_r
   MNXM1105731 + MNXM741018 → H2O + MNXM738656  (cytosol_12)
   Genes: HLV32_RS02905

28808. MNXR152197_c12
   H2O + MNXM738656 → MNXM1105731 + MNXM741018  (cytosol_12)
   Genes: HLV32_RS02905

28809. MNXR152199_c12_r
   MNXM1105731 + MNXM741015 → H2O + MNXM738662  (cytosol_12)
   Genes: HLV32_RS02905

28810. MNXR152205_c12_r
   MNXM1105731 + MNXM741015 → H2O + MNXM741018  (cytosol_12)

28811. MNXR152205_c12
   H2O + MNXM741018 → MNXM1105731 + MNXM741015  (cytosol_12)

28812. MNXR152209_c12_r
   MNXM1105731 + MNXM741020 → H2O + MNXM741015  (cytosol_12)

28813. MNXR152209_c12
   H2O + MNXM741015 → MNXM1105731 + MNXM741020  (cytosol_12)

28814. MNXR146663_c12
   MNXM3 + MNXM331 + MNXM732162 → MNXM1 + MNXM40333 + MNXM9 + MNXM741612  (cytosol_12)
   Genes: HLV32_RS00270

28815. MNXR155472_c12_r
   MNXM421 + MNXM331 → H2O + MNXM1 + MNXM1092497  (cytosol_12)

28816. MNXR190730_c12_r
   MNXM1103447 + MNXM741173 → MNXM20 + MNXM728337  (cytosol_12)
   Genes: HLV32_RS07125

28817. MNXR102169_c12_r
   MNXM20 + MNXM759 → MNXM741173 + MNXM1514  (cytosol_12)
   Genes: HLV32_RS05220

28818. MNXR96230_c12_r
   MNXM732866 + MNXM741173 → MNXM20 + MNXM199  (cytosol_12)
   Genes: HLV32_RS07125

28819. MNXR100134_c12_r
   MNXM741173 + MNXM162546 → H2O + MNXM734248  (cytosol_12)
   Genes: HLV32_RS06930

28820. MNXR100134_c12
   H2O + MNXM734248 → MNXM741173 + MNXM162546  (cytosol_12)
   Genes: HLV32_RS06930

28821. MNXR148422_c12_r
   MNXM162546 + MNXM2091 → MNXM734248 + MNXM735848  (cytosol_12)
   Genes: HLV32_RS06930

28822. MNXR148422_c12
   MNXM734248 + MNXM735848 → MNXM162546 + MNXM2091  (cytosol_12)
   Genes: HLV32_RS06930

28823. MNXR149850_c12_r
   MNXM741173 + MNXM737312 → MNXM20 + MNXM696  (cytosol_12)
   Genes: HLV32_RS05970

28824. MNXR136554_c12_r
   MNXM728337 + MNXM315 → MNXM1103447 + MNXM741553  (cytosol_12)
   Genes: HLV32_RS00160

28825. MNXR189521_c12
   MNXM1103447 + MNXM76 → MNXM728337 + MNXM153  (cytosol_12)
   Genes: HLV32_RS00160

28826. MNXR136556_c12_r
   MNXM153 + MNXM741553 → MNXM76 + MNXM315  (cytosol_12)
   Genes: HLV32_RS00160

28827. MNXR146618_c12
   MNXM3 + MNXM76 + MNXM90668 → MNXM1 + MNXM11 + MNXM728294 + MNXM741216  (cytosol_12)
   Genes: HLV32_RS07625

28828. MNXR146604_c12
   MNXM3 + MNXM741553 + MNXM90755 → MNXM1 + MNXM11 + MNXM728294 + MNXM741203  (cytosol_12)
   Genes: HLV32_RS03045

28829. MNXR190938_c12
   H2O + MNXM3 + MNXM37 + MNXM1103300 → 2 MNXM1 + MNXM8 + MNXM11 + MNXM728294 + MNXM741173  (cytosol_12)
   Genes: HLV32_RS08855

28830. MNXR104876_c12
   H2O + MNXM8 + MNXM940 → 2 MNXM1 + MNXM10 + MNXM738927  (cytosol_12)
   Genes: HLV32_RS06770

28831. MNXR100698_c12
   MNXM8 + MNXM736064 → 2 MNXM1 + MNXM10 + MNXM848  (cytosol_12)
   Genes: HLV32_RS06415

28832. MNXR109412_c12
   H2O + MNXM8 + MNXM2992 → 2 MNXM1 + MNXM10 + MNXM1103496  (cytosol_12)
   Genes: HLV32_RS06770

28833. MNXR105208_c12
   H2O + MNXM8 + MNXM754 → 2 MNXM1 + MNXM10 + MNXM982  (cytosol_12)
   Genes: HLV32_RS06770

28834. MNXR110812_c12
   MNXM8 + MNXM5666 → 2 MNXM1 + MNXM10 + MNXM3108  (cytosol_12)
   Genes: HLV32_RS06770

28835. MNXR113581_c12
   MNXM8 + MNXM734080 → MNXM10 + MNXM13 + MNXM145  (cytosol_12)
   Genes: HLV32_RS08935

28836. MNXR114986_c12
   2 H2O + MNXM8 + MNXM1880 → 2 MNXM1 + MNXM10 + MNXM192  (cytosol_12)
   Genes: HLV32_RS06770

28837. MNXR95752_c12
   H2O + MNXM8 + MNXM2212 → 2 MNXM1 + MNXM10 + MNXM29  (cytosol_12)
   Genes: HLV32_RS12980 and HLV32_RS12975

28838. MNXR152949_c12
   H2O + MNXM8 + MNXM1745 → 2 MNXM1 + MNXM10 + MNXM728089  (cytosol_12)
   Genes: HLV32_RS12980 and HLV32_RS12975

28839. MNXR96697_c12
   MNXM8 + MNXM90 → MNXM1 + MNXM10 + MNXM457  (cytosol_12)
   Genes: HLV32_RS06775 or HLV32_RS10430 and HLV32_RS03365 and HLV32_RS11080

28840. MNXR95709_c12_r
   MNXM8 + MNXM89612 → MNXM1 + MNXM10 + MNXM435  (cytosol_12)
   Genes: HLV32_RS10455

28841. MNXR146589_c12
   MNXM3 + MNXM435 → MNXM1 + MNXM40333 + MNXM739946  (cytosol_12)
   Genes: HLV32_RS05405 or HLV32_RS06950

28842. MNXR135779_c12_r
   MNXM8 + MNXM1469 → MNXM1 + MNXM10 + MNXM5960  (cytosol_12)
   Genes: HLV32_RS02995

28843. MNXR135783_c12_r
   MNXM8 + MNXM162372 → MNXM1 + MNXM10 + MNXM5961  (cytosol_12)
   Genes: HLV32_RS02995

28844. MNXR135787_c12_r
   MNXM8 + MNXM728703 → MNXM1 + MNXM10 + MNXM5958  (cytosol_12)
   Genes: HLV32_RS02995

28845. MNXR135785_c12_r
   MNXM8 + MNXM162484 → MNXM1 + MNXM10 + MNXM728720  (cytosol_12)
   Genes: HLV32_RS02995

28846. MNXR149178_c12
   4 H2O + 4 MNXM3 + 4 MNXM37 + MNXM735498 → 4 MNXM1 + 4 MNXM40333 + 4 MNXM9 + 4 MNXM741173 + MNXM877  (cytosol_12)
   Genes: HLV32_RS06570

28847. MNXR145063_c12
   MNXM3 + MNXM37 + MNXM71 → MNXM1 + MNXM11 + MNXM728294 + MNXM741207  (cytosol_12)

28848. MNXR95107_c12
   H2O + MNXM3 + MNXM37 + MNXM6955 → 3 MNXM1 + MNXM11 + MNXM728294 + MNXM741173 + MNXM5574  (cytosol_12)
   Genes: HLV32_RS05170

28849. MNXR146001_c12
   MNXM3 + MNXM741664 + MNXM90753 → MNXM1 + MNXM11 + MNXM728294 + MNXM741197  (cytosol_12)
   Genes: HLV32_RS03055 and HLV32_RS03050

28850. MNXR146548_c12
   MNXM3 + MNXM142 + MNXM90883 → 2 MNXM1 + MNXM11 + MNXM728294 + MNXM741236  (cytosol_12)
   Genes: HLV32_RS03225

28851. MNXR105160_c12
   MNXM3 + MNXM234 → MNXM40333 + MNXM572  (cytosol_12)
   Genes: HLV32_RS04635

28852. MNXR151766_c12
   MNXM3 + MNXM727819 → MNXM1 + MNXM40333 + MNXM1238  (cytosol_12)
   Genes: HLV32_RS03730

28853. MNXR146894_c12
   MNXM3 + MNXM735704 → MNXM40333 + MNXM729018  (cytosol_12)

28854. MNXR192610_c12
   MNXM3 + MNXM270 → MNXM1 + MNXM40333 + MNXM1105928  (cytosol_12)
   Genes: HLV32_RS03185

28855. MNXR192637_c12
   H2O + MNXM1105928 → MNXM9 + MNXM270  (cytosol_12)
   Genes: HLV32_RS01200

28856. MNXR192639_c12
   MNXM3 + MNXM1105928 → MNXM11 + MNXM1105937  (cytosol_12)
   Genes: HLV32_RS03185

28857. MNXR192267_c12
   MNXM1105937 + MNXM1102777 → MNXM1105762 + MNXM729587  (cytosol_12)
   Genes: HLV32_RS06790

28858. MNXR192634_c12_r
   MNXM1105762 + MNXM1104459 → MNXM1105936 + MNXM1104535  (cytosol_12)

28859. MNXR192267_c12_r
   MNXM1105762 + MNXM729587 → MNXM1105937 + MNXM1102777  (cytosol_12)
   Genes: HLV32_RS06790

28860. MNXR192265_c12_r
   MNXM1105762 + MNXM1102777 → MNXM1105937 + MNXM733168  (cytosol_12)
   Genes: HLV32_RS06790

28861. MNXR192263_c12
   MNXM1105937 + MNXM728147 → MNXM1105762 + MNXM733168  (cytosol_12)
   Genes: HLV32_RS06790

28862. MNXR192263_c12_r
   MNXM1105762 + MNXM733168 → MNXM1105937 + MNXM728147  (cytosol_12)
   Genes: HLV32_RS06790

28863. MNXR192265_c12
   MNXM1105937 + MNXM733168 → MNXM1105762 + MNXM1102777  (cytosol_12)
   Genes: HLV32_RS06790

28864. MNXR192269_c12_r
   MNXM1105762 + MNXM1810 → MNXM1105937 + MNXM729587  (cytosol_12)
   Genes: HLV32_RS06790

28865. MNXR192269_c12
   MNXM1105937 + MNXM729587 → MNXM1105762 + MNXM1810  (cytosol_12)
   Genes: HLV32_RS06790

28866. MNXR106668_c12
   MNXM3 + MNXM729613 → MNXM1 + MNXM40333 + MNXM1107898  (cytosol_12)
   Genes: HLV32_RS05225

28867. MNXR145338_c12
   MNXM3 + MNXM729613 → MNXM1 + MNXM40333 + MNXM1104787  (cytosol_12)

28868. MNXR191073_c12
   MNXM1104787 → MNXM435 + MNXM77  (cytosol_12)
   Genes: HLV32_RS03720 or HLV32_RS09525 or HLV32_RS10435

28869. MNXR96702_c12
   MNXM3 + MNXM90 → MNXM1 + MNXM40333 + MNXM229  (cytosol_12)
   Genes: HLV32_RS08430

28870. MNXR106966_c12
   MNXM3 + MNXM742 → MNXM40333 + MNXM138  (cytosol_12)
   Genes: HLV32_RS11615 or HLV32_RS12435

28871. MNXR151801_c12
   MNXM3 + MNXM727819 → MNXM1 + MNXM40333 + MNXM738644  (cytosol_12)
   Genes: HLV32_RS08105

28872. MNXR103362_c12
   MNXM3 + MNXM419 → MNXM1 + MNXM40333 + MNXM454  (cytosol_12)
   Genes: HLV32_RS05060

28873. MNXR102440_c12
   H2O + MNXM454 → MNXM9 + MNXM419  (cytosol_12)
   Genes: HLV32_RS04695

28874. MNXR103363_c12
   MNXM735438 + MNXM419 → MNXM732620 + MNXM311  (cytosol_12)

28875. MNXR151239_c12
   MNXM3 + MNXM731177 → MNXM1 + MNXM40333 + MNXM732594  (cytosol_12)
   Genes: HLV32_RS06830

28876. MNXR146101_c12_r
   MNXM732594 → MNXM1108138  (cytosol_12)
   Genes: HLV32_RS11025

28877. MNXR95885_c12
   MNXM3 + MNXM727034 → MNXM1 + MNXM40333 + MNXM373  (cytosol_12)
   Genes: HLV32_RS05165

28878. MNXR153525_c12
   MNXM3 + MNXM1101253 → MNXM1 + MNXM40333 + MNXM731750  (cytosol_12)
   Genes: HLV32_RS08105

28879. MNXR146403_c12
   H2O + MNXM3 + MNXM741486 → 2 MNXM1 + MNXM9 + MNXM728294 + MNXM1339  (cytosol_12)
   Genes: HLV32_RS10135

28880. MNXR148381_c12
   MNXM3 + MNXM1106099 → MNXM40333 + MNXM1101891  (cytosol_12)

28881. MNXR95866_c12
   MNXM3 + MNXM3059 → MNXM1 + MNXM40333 + MNXM730898  (cytosol_12)
   Genes: HLV32_RS05165

28882. MNXR188836_c12
   MNXM3 + MNXM2282 → MNXM1 + MNXM11 + MNXM1103323  (cytosol_12)
   Genes: HLV32_RS02570

28883. MNXR94909_c12
   MNXM3 + MNXM736 → MNXM1 + MNXM40333 + MNXM1170  (cytosol_12)
   Genes: HLV32_RS03730

28884. MNXR111053_c12
   MNXM3 + MNXM60 + MNXM1105983 → MNXM1 + MNXM40333 + MNXM9 + MNXM728322  (cytosol_12)
   Genes: HLV32_RS00930

28885. MNXR134814_c12
   MNXM3 + MNXM60 + MNXM1105983 → MNXM1 + MNXM40333 + MNXM9 + MNXM737371  (cytosol_12)
   Genes: HLV32_RS00930

28886. MNXR147576_c12
   MNXM3 + MNXM738571 → MNXM40333 + MNXM1107828  (cytosol_12)
   Genes: HLV32_RS01280

28887. MNXR147427_c12
   MNXM1103718 + MNXM1107828 → MNXM1 + MNXM11 + MNXM732256  (cytosol_12)
   Genes: HLV32_RS04650

28888. MNXR135312_c12
   MNXM3 + MNXM93335 → MNXM40333 + MNXM93334  (cytosol_12)
   Genes: HLV32_RS04460

28889. MNXR145439_c12
   MNXM3 + MNXM729132 → MNXM11 + MNXM732889  (cytosol_12)
   Genes: HLV32_RS00455 or HLV32_RS00755

28890. MNXR150070_c12
   MNXM732889 + MNXM91491 → 2 MNXM1 + MNXM728294 + MNXM741254  (cytosol_12)
   Genes: HLV32_RS00455 or HLV32_RS00755

28891. MNXR188460_c12_r
   MNXM737603 → MNXM1103415  (cytosol_12)

28892. MNXR99881_c12
   MNXM509 + MNXM66 → MNXM77 + MNXM223  (cytosol_12)
   Genes: HLV32_RS06025

28893. MNXR99882_c12
   MNXM2178 + MNXM66 → MNXM558 + MNXM77  (cytosol_12)
   Genes: HLV32_RS06025

28894. MNXR188649_c12
   MNXM4507 + MNXM66 → MNXM1103302 + MNXM5266  (cytosol_12)
   Genes: HLV32_RS02620

28895. MNXR135933_c12
   H2O + MNXM5266 → MNXM1 + MNXM9 + MNXM162584  (cytosol_12)

28896. MNXR135938_c12
   MNXM66 + MNXM736330 → MNXM1103302 + MNXM5272  (cytosol_12)
   Genes: HLV32_RS02620

28897. MNXR135934_c12
   H2O + MNXM5272 → MNXM1 + MNXM9 + MNXM145672  (cytosol_12)

28898. MNXR135939_c12
   MNXM66 + MNXM736327 → MNXM1103302 + MNXM5271  (cytosol_12)
   Genes: HLV32_RS02620

28899. MNXR135935_c12
   H2O + MNXM5271 → MNXM1 + MNXM9 + MNXM145918  (cytosol_12)

28900. MNXR145989_c12
   MNXM66 + MNXM734067 → MNXM1103302 + MNXM734046  (cytosol_12)
   Genes: HLV32_RS02620

28901. MNXR145981_c12
   H2O + MNXM734046 → MNXM1 + MNXM9 + MNXM734043  (cytosol_12)

28902. MNXR145991_c12
   MNXM66 + MNXM736318 → MNXM1103302 + MNXM739996  (cytosol_12)
   Genes: HLV32_RS02620

28903. MNXR145983_c12
   H2O + MNXM739996 → MNXM1 + MNXM9 + MNXM739993  (cytosol_12)

28904. MNXR145993_c12
   MNXM66 + MNXM736454 → MNXM1103302 + MNXM739999  (cytosol_12)
   Genes: HLV32_RS02620

28905. MNXR145985_c12
   H2O + MNXM739999 → MNXM1 + MNXM9 + MNXM737494  (cytosol_12)

28906. MNXR135940_c12
   MNXM66 + MNXM736321 → MNXM1103302 + MNXM5269  (cytosol_12)
   Genes: HLV32_RS02620

28907. MNXR135936_c12
   H2O + MNXM5269 → MNXM1 + MNXM9 + MNXM162552  (cytosol_12)

28908. MNXR136255_c12
   MNXM66 + MNXM8379 → MNXM1103302 + MNXM11392  (cytosol_12)
   Genes: HLV32_RS02620

28909. MNXR136261_c12
   H2O + MNXM11392 → MNXM1 + MNXM9 + MNXM5129  (cytosol_12)

28910. MNXR136256_c12
   MNXM66 + MNXM8377 → MNXM1103302 + MNXM11358  (cytosol_12)
   Genes: HLV32_RS02620

28911. MNXR136262_c12
   H2O + MNXM11358 → MNXM1 + MNXM9 + MNXM5124  (cytosol_12)

28912. MNXR136257_c12
   MNXM66 + MNXM8382 → MNXM1103302 + MNXM11398  (cytosol_12)
   Genes: HLV32_RS02620

28913. MNXR136263_c12
   H2O + MNXM11398 → MNXM1 + MNXM9 + MNXM5132  (cytosol_12)

28914. MNXR136258_c12
   MNXM66 + MNXM8381 → MNXM1103302 + MNXM11396  (cytosol_12)
   Genes: HLV32_RS02620

28915. MNXR136264_c12
   H2O + MNXM11396 → MNXM1 + MNXM9 + MNXM5131  (cytosol_12)

28916. MNXR136259_c12
   MNXM66 + MNXM8378 → MNXM1103302 + MNXM11360  (cytosol_12)
   Genes: HLV32_RS02620

28917. MNXR136265_c12
   H2O + MNXM11360 → MNXM1 + MNXM9 + MNXM5125  (cytosol_12)

28918. MNXR136260_c12
   MNXM66 + MNXM8380 → MNXM1103302 + MNXM11394  (cytosol_12)
   Genes: HLV32_RS02620

28919. MNXR136266_c12
   H2O + MNXM11394 → MNXM1 + MNXM9 + MNXM5130  (cytosol_12)

28920. MNXR137661_c12
   MNXM66 + MNXM1755 → MNXM77 + MNXM1843  (cytosol_12)
   Genes: HLV32_RS06025

28921. MNXR144907_c12
   MNXM66 + MNXM723089 → MNXM77 + MNXM13204  (cytosol_12)
   Genes: HLV32_RS06025

28922. MNXR137892_c12
   MNXM66 + MNXM740100 → MNXM376 + MNXM77  (cytosol_12)
   Genes: HLV32_RS06025

28923. MNXR99890_c12
   MNXM735438 + MNXM66 → MNXM732620 + MNXM77  (cytosol_12)
   Genes: HLV32_RS06025

28924. MNXR135825_c12
   MNXM66 + MNXM726235 → MNXM740696 + MNXM1103432  (cytosol_12)
   Genes: HLV32_RS11165 and HLV32_RS04795

28925. MNXR153689_c12
   MNXM1103718 + MNXM66 → MNXM11 + MNXM740148  (cytosol_12)
   Genes: HLV32_RS05805

28926. MNXR162322_c12
   4 MNXM83 + MNXM1103344 → 4 MNXM11 + MNXM731636  (cytosol_12)
   Genes: HLV32_RS10675

28927. MNXR195401_c12
   7 MNXM83 + MNXM1102546 → 7 MNXM1 + 7 MNXM11 + MNXM1137674  (cytosol_12)
   Genes: HLV32_RS04645

28928. MNXR195399_c12
   H2O + MNXM1137674 → 2 MNXM1 + MNXM9 + MNXM733032  (cytosol_12)
   Genes: HLV32_RS01360

28929. MNXR144688_c12_r
   MNXM1137674 + MNXM7630 → MNXM739669 + MNXM5258  (cytosol_12)
   Genes: HLV32_RS02905 and HLV32_RS09700 and HLV32_RS07630

28930. MNXR144688_c12
   MNXM739669 + MNXM5258 → MNXM1137674 + MNXM7630  (cytosol_12)
   Genes: HLV32_RS02905 and HLV32_RS09700 and HLV32_RS07630

28931. MNXR112252_c12
   MNXM83 + MNXM7287 → 3 MNXM1 + MNXM11 + MNXM731628  (cytosol_12)
   Genes: HLV32_RS04645

28932. MNXR110952_c12
   MNXM83 + MNXM731628 → MNXM1 + MNXM11 + MNXM1137674  (cytosol_12)
   Genes: HLV32_RS04645

28933. MNXR112251_c12
   MNXM83 + MNXM7288 → MNXM1 + MNXM11 + MNXM7287  (cytosol_12)
   Genes: HLV32_RS04645

28934. MNXR112250_c12
   MNXM83 + MNXM7285 → MNXM1 + MNXM11 + MNXM7288  (cytosol_12)
   Genes: HLV32_RS04645

28935. MNXR112249_c12
   MNXM83 + MNXM7286 → MNXM1 + MNXM11 + MNXM7285  (cytosol_12)
   Genes: HLV32_RS04645

28936. MNXR145197_c12
   MNXM83 + MNXM726465 → MNXM1 + MNXM11 + MNXM731634  (cytosol_12)
   Genes: HLV32_RS02810 and HLV32_RS02815

28937. MNXR191093_c12
   MNXM83 + MNXM1103344 → MNXM1 + MNXM11 + MNXM1102546  (cytosol_12)
   Genes: HLV32_RS04645

28938. MNXR145011_c12
   MNXM83 + MNXM728266 → MNXM1 + MNXM11 + MNXM732668  (cytosol_12)
   Genes: HLV32_RS02815 or HLV32_RS02810

28939. MNXR146117_c12
   MNXM83 + MNXM732668 → MNXM1 + MNXM11 + MNXM726465  (cytosol_12)
   Genes: HLV32_RS02815 or HLV32_RS02810

28940. MNXR150516_c12
   4 MNXM83 + MNXM1103344 → 4 MNXM1 + 4 MNXM11 + MNXM731634  (cytosol_12)
   Genes: HLV32_RS02815 or HLV32_RS02810

28941. MNXR147201_c12
   MNXM490899 + MNXM381 → MNXM683 + MNXM730665  (cytosol_12)
   Genes: HLV32_RS06930

28942. MNXR147201_c12_r
   MNXM683 + MNXM730665 → MNXM490899 + MNXM381  (cytosol_12)
   Genes: HLV32_RS06930

28943. MNXR146810_c12
   MNXM736417 + MNXM490899 → MNXM726277  (cytosol_12)

28944. MNXR146810_c12_r
   MNXM726277 → MNXM736417 + MNXM490899  (cytosol_12)

28945. MNXR106606_c12
   H2O + 2 MNXM736417 → MNXM1 + MNXM729800 + MNXM39  (cytosol_12)

28946. MNXR151718_c12_r
   MNXM741334 + MNXM2245 → H2O + MNXM738804 + MNXM729079  (cytosol_12)
   Genes: HLV32_RS00010

28947. MNXR150010_c12
   H2O + MNXM729079 + MNXM163551 → MNXM741334 + MNXM731288  (cytosol_12)
   Genes: HLV32_RS08555

28948. MNXR150010_c12_r
   MNXM741334 + MNXM731288 → H2O + MNXM729079 + MNXM163551  (cytosol_12)
   Genes: HLV32_RS08555

28949. MNXR145590_c12
   MNXM741334 + MNXM1106045 → H2O + MNXM729076 + MNXM738804  (cytosol_12)
   Genes: HLV32_RS00010 or HLV32_RS05735 or HLV32_RS08555

28950. MNXR146342_c12
   MNXM741334 + MNXM1103553 → H2O + MNXM729076 + MNXM344  (cytosol_12)
   Genes: HLV32_RS00465 or HLV32_RS00460 or HLV32_RS08840

28951. MNXR190904_c12
   MNXM1104207 + MNXM344 → MNXM1 + MNXM1103302 + MNXM436  (cytosol_12)
   Genes: HLV32_RS06470

28952. MNXR146346_c12
   MNXM741334 + MNXM1103718 → H2O + MNXM729076 + MNXM360  (cytosol_12)
   Genes: HLV32_RS00465 or HLV32_RS00460 or HLV32_RS08840

28953. MNXR190896_c12
   MNXM1103104 + MNXM360 → MNXM1 + MNXM1104823 + MNXM411  (cytosol_12)
   Genes: HLV32_RS06470

28954. MNXR190894_c12
   MNXM1104207 + MNXM360 → MNXM1 + MNXM1103302 + MNXM411  (cytosol_12)
   Genes: HLV32_RS06470

28955. MNXR146350_c12
   MNXM741334 + MNXM1101474 → H2O + MNXM729076 + MNXM452  (cytosol_12)
   Genes: HLV32_RS00465 or HLV32_RS00460 or HLV32_RS08840

28956. MNXR190954_c12
   MNXM1103104 + MNXM452 → MNXM1 + MNXM1104823 + MNXM572  (cytosol_12)
   Genes: HLV32_RS06470

28957. MNXR190952_c12
   MNXM1104207 + MNXM452 → MNXM1 + MNXM1103302 + MNXM572  (cytosol_12)
   Genes: HLV32_RS06470

28958. MNXR152929_c12
   MNXM1094289 + MNXM418 + MNXM741334 → MNXM1 + MNXM26 + MNXM726339 + MNXM738068 + MNXM729079  (cytosol_12)
   Genes: HLV32_RS10965 or HLV32_RS10950

28959. MNXR146349_c12
   MNXM741334 + MNXM1103718 → H2O + MNXM360 + MNXM729079  (cytosol_12)
   Genes: HLV32_RS00460

28960. MNXR146345_c12
   MNXM741334 + MNXM1103553 → H2O + MNXM344 + MNXM729079  (cytosol_12)
   Genes: HLV32_RS00460

28961. MNXR146352_c12
   MNXM741334 + MNXM1101474 → H2O + MNXM452 + MNXM729079  (cytosol_12)
   Genes: HLV32_RS00460

28962. MNXR145906_c12
   MNXM741334 + MNXM1104555 → MNXM1 + MNXM726339 + MNXM1103458 + MNXM729079  (cytosol_12)
   Genes: HLV32_RS10565 and HLV32_RS04295 and HLV32_RS05430

28963. MNXR146341_c12
   MNXM3 + MNXM741334 → H2O + MNXM286 + MNXM729079  (cytosol_12)
   Genes: HLV32_RS00460

28964. MNXR104384_c12
   H2O + MNXM820 → MNXM1 + MNXM159 + MNXM25 + MNXM729302  (cytosol_12)
   Genes: HLV32_RS10945

28965. MNXR101977_c12
   H2O + MNXM216 → MNXM729302 + MNXM274  (cytosol_12)
   Genes: HLV32_RS09605

28966. MNXR145115_c12
   H2O + MNXM734941 → MNXM1 + MNXM66 + MNXM218  (cytosol_12)
   Genes: HLV32_RS04140 and HLV32_RS10890

28967. MNXR152862_c12
   MNXM418 + MNXM741486 → MNXM1 + MNXM26 + MNXM732923  (cytosol_12)
   Genes: HLV32_RS10965 or HLV32_RS10950

28968. MNXR102639_c12
   MNXM1334 + MNXM732923 → MNXM9 + MNXM731932  (cytosol_12)
   Genes: HLV32_RS10945

28969. MNXR152863_c12
   MNXM418 + MNXM741486 → MNXM1 + MNXM26 + MNXM732924  (cytosol_12)
   Genes: HLV32_RS10965 or HLV32_RS10950

28970. MNXR153724_c12
   H2O + MNXM5116 → MNXM1 + MNXM729302 + MNXM1107945  (cytosol_12)
   Genes: HLV32_RS05385

28971. MNXR189052_c12
   MNXM1103718 + MNXM1107945 → MNXM1 + MNXM1102191 + MNXM1103932  (cytosol_12)
   Genes: HLV32_RS08970

28972. MNXR108040_c12
   MNXM1101474 + MNXM1107945 → MNXM1 + MNXM1102128 + MNXM1103932  (cytosol_12)
   Genes: HLV32_RS08970

28973. MNXR189916_c12
   MNXM1103428 + MNXM1107945 → MNXM1 + MNXM1104559 + MNXM1103932  (cytosol_12)
   Genes: HLV32_RS08970

28974. MNXR189145_c12_r
   MNXM1107945 → MNXM1103987  (cytosol_12)
   Genes: HLV32_RS11275 and HLV32_RS11870 or HLV32_RS12495

28975. MNXR192383_c12_r
   MNXM168 + MNXM1108220 → H2O + MNXM1103313  (cytosol_12)
   Genes: HLV32_RS10780

28976. MNXR192383_c12
   H2O + MNXM1103313 → MNXM168 + MNXM1108220  (cytosol_12)
   Genes: HLV32_RS10780

28977. MNXR146575_c12_r
   MNXM168 + MNXM733374 → MNXM3 + MNXM1104543  (cytosol_12)
   Genes: HLV32_RS00080

28978. MNXR146575_c12
   MNXM3 + MNXM1104543 → MNXM168 + MNXM733374  (cytosol_12)
   Genes: HLV32_RS00080

28979. MNXR152705_c12_r
   MNXM168 + MNXM736136 → H2O + MNXM1103313  (cytosol_12)
   Genes: HLV32_RS10780

28980. MNXR152705_c12
   H2O + MNXM1103313 → MNXM168 + MNXM736136  (cytosol_12)
   Genes: HLV32_RS10780

28981. MNXR173173_c12_r
   MNXM168 + MNXM3548 → H2O + MNXM1105760  (cytosol_12)
   Genes: HLV32_RS10780

28982. MNXR173173_c12
   H2O + MNXM1105760 → MNXM168 + MNXM3548  (cytosol_12)
   Genes: HLV32_RS10780

28983. MNXR150194_c12_r
   MNXM3548 → MNXM732914  (cytosol_12)
   Genes: HLV32_RS06825

28984. MNXR150194_c12
   MNXM732914 → MNXM3548  (cytosol_12)
   Genes: HLV32_RS06825

28985. MNXR173147_c12_r
   MNXM158 + MNXM3548 → H2O + MNXM1103104  (cytosol_12)
   Genes: HLV32_RS03150

28986. MNXR189008_c12
   MNXM1101474 + MNXM1103104 → MNXM1 + MNXM1104823 + MNXM1102128  (cytosol_12)
   Genes: HLV32_RS06470

28987. MNXR173048_c12
   H2O + MNXM1103104 → MNXM158 + MNXM1108051  (cytosol_12)
   Genes: HLV32_RS03150

28988. MNXR190950_c12
   MNXM1103104 + MNXM394 → MNXM1 + MNXM1104823 + MNXM152  (cytosol_12)
   Genes: HLV32_RS06470

28989. MNXR173147_c12
   H2O + MNXM1103104 → MNXM158 + MNXM3548  (cytosol_12)
   Genes: HLV32_RS03150